Cardiolipin Biosynthesis CL(i-15:0/17:0/18:0/i-19:0) (SMP0237623)

Organism: Homo sapiens
Category: Metabolite Pathway / Metabolic

Summary
Cardiolipin (CL) is an important component of the inner mitochondrial membrane where it constitutes about 20% of the total lipid composition. It is essential for the optimal function of numerous enzymes that are involved in mitochondrial energy metabolism (Wikipedia). Cardiolipin biosynthesis occurs mainly in the mitochondria, but there also exists an alternative synthesis route for CDP-diacylglycerol that takes place in the endoplasmic reticulum. This second route may supplement this pathway. All membrane-localized enzymes are coloured dark green in the image. First, dihydroxyacetone phosphate (or glycerone phosphate) from glycolysis is used by the cytosolic enzyme glycerol-3-phosphate dehydrogenase [NAD(+)] to synthesize sn-glycerol 3-phosphate. Second, the mitochondrial outer membrane enzyme glycerol-3-phosphate acyltransferase esterifies an acyl-group to the sn-1 position of sn-glycerol 3-phosphate to form 1-acyl-sn-glycerol 3-phosphate (lysophosphatidic acid or LPA). Third, the enzyme 1-acyl-sn-glycerol-3-phosphate acyltransferase converts LPA into phosphatidic acid (PA or 1,2-diacyl-sn-glycerol 3-phosphate) by esterifying an acyl-group to the sn-2 position of the glycerol backbone. PA is then transferred to the inner mitochondrial membrane to continue cardiolipin synthesis. Fourth, magnesium-dependent phosphatidate cytidylyltransferase catalyzes the conversion of PA into CDP-diacylglycerol. Fifth, CDP-diacylglycerol--glycerol-3-phosphate 3-phosphatidyltransferase synthesizes phosphatidylglycerophosphate (PGP). Sixth, phosphatidylglycerophosphatase and protein-tyrosine phosphatase dephosphorylates PGP to form phosphatidylglycerol (PG). Last, cardiolipin synthase catalyzes the synthesis of cardiolipin by transferring a phosphatidyl group from a second CDP-diacylglycerol to PG. It requires a divalent metal cation cofactor.

Proteins
Glycerol-3-phosphate dehydrogenase [NAD(+)], cytoplasmic (GPD1, P21695); 1-Acyl-sn-glycerol-3-phosphate acyltransferase epsilon (AGPAT5, Q9NUQ2); Phosphatidate cytidylyltransferase 2 (CDS2, O95674); CDP-diacylglycerol--glycerol-3-phosphate 3-phosphatidyltransferase, mitochondrial (PGS1, Q32NB8); Phosphatidylglycerophosphatase and protein-tyrosine phosphatase 1 (PTPMT1, Q8WUK0); Cardiolipin synthase (CRLS1, Q9UJA2); Glycerol-3-phosphate acyltransferase

Genes in the diagram
GPAM

Metabolites
Coenzyme A; Cytidine monophosphate; Cytidine triphosphate; Dihydroxyacetone phosphate; Glycerol 3-phosphate; Heptadecanoyl-CoA; Hydrogen Ion; Isopentadecanoyl-CoA; LysoPA(i-15:0/0:0); NAD; NADH; PG(16:0/16:0); Phosphate; Pyrophosphate; Water

Reactions among these elements
1. Dihydroxyacetone phosphate + NADH => Glycerol 3-phosphate + NAD; catalysed by Glycerol-3-phosphate dehydrogenase [NAD(+)], cytoplasmic (GPD1)
2. Isopentadecanoyl-CoA + Glycerol 3-phosphate => Coenzyme A + LysoPA(i-15:0/0:0); catalysed by Glycerol-3-phosphate acyltransferase

References
PMID 16678169, PMID 21173190, PMID 22409430, PMID 18238778, PMID 16460752, PMID 24549054, PMID 7772607, PMID 14702039, PMID 17974005